Galactose metabolism in Bacteroides ovatus
Subsystem of 1912894.3 (emmamglass/ProbioticsAndWomensHealth), a genome-scale metabolic model of Bacteroides ovatus. It holds 21 reactions and 84 genes.
The model file names no subsystems; reactions are grouped by the subsystem or pathway that their identifiers have in BiGG, VMH, KEGG or MetaCyc, so a group may be only a fragment of its pathway.
Gene identifiers with a prefix, such as pbas:SMSP2_00788, appear to be sequence matches in KEGG and can belong to other species.

1. Lactose galactohydrolase, EC 3.2.1.108
   beta-Lactose + H2O <-> beta D-Galactose + ALPHA-D-GLUCOSE  (cytosol)
   Genes: pbas:SMSP2_00788 or boa:Bovatus_02544 or boa:Bovatus_00679 or sphe:GFH32_12385 or mro:MROS_0565 or afd:Alfi_1849 or bxy:BXY_19760 or coc:Coch_1011 or bxy:BXY_48310 or ttf:THTE_2820 or est:DN752_14270 or paeh:H70357_13430 or boa:Bovatus_02309 or bxy:BXY_03840 or bun:Bun01g_38330 or boa:Bovatus_04513 or dys:G7050_11075 or fmg:HYN48_03960 or boa:Bovatus_03800 or mbas:ALGA_0699 or vbh:CMV30_05015 or boa:Bovatus_00172 or ttj:TTHB032 or pbk:Back11_57910 or pmw:B2K_29645 or psn:Pedsa_3402 or tsc:TSC_c19250 or boa:Bovatus_00864 or alus:STSP2_02529 or gma:AciX8_2235 or alus:STSP2_02709 or boa:Bovatus_04876 or boa:Bovatus_03459 or vbh:CMV30_06060 or fek:C1H87_18055 or boa:Bovatus_01699 or lrs:PX52LOC_03356 or boa:Bovatus_03065 or bth:BT_3293

2. Sucrose Alpha-Glucohydrolase, EC 3.2.1.10, 3.2.1.20, 3.2.1.26
   Sucrose + H2O <-> D-Fructose + ALPHA-D-GLUCOSE  (cytosol)
   Genes: hyj:FHG12_11455 or mbas:ALGA_4111 or anm:GFC28_1849 or bth:BT_1760 or ppq:PPSQR21_024840 or boa:Bovatus_03166 or ppm:PPSC2_12425 or boa:Bovatus_04333 or hor:Hore_19090 or boa:Bovatus_00009 or ruf:TH63_00410 or gwc:GWCH70_0704 or plut:EI981_06570 or bxy:BXY_19700 or boa:Bovatus_02431 or boa:Bovatus_04111 or boa:Bovatus_04099 or gsr:GS3922_12440 or boa:Bovatus_03177 or boa:Bovatus_00960 or acm:AciX9_0202 or pbj:VN24_13745

3. Stachyose Fructohydrolase, EC 3.2.1.26
   Stachyose + H2O <-> Manninotriose + D-Fructose  (cytosol)
   Genes: bth:BT_1760 or ppq:PPSQR21_024840 or ppm:PPSC2_12425 or plut:EI981_06570

4. Raffinose Fructohydrolase, EC 3.2.1.26
   Melitose + H2O <-> Melibiose + D-Fructose  (cytosol)
   Genes: bth:BT_1760 or ppq:PPSQR21_024840 or ppm:PPSC2_12425 or plut:EI981_06570

5. Melibiose Galactohydrolase, EC 3.2.1.22
   H2O + Melibiose <-> alpha-D-Galactose + ALPHA-D-GLUCOSE  (cytosol)
   Genes: boa:Bovatus_03161 or bxy:BXY_19750 or boa:Bovatus_03546 or boa:Bovatus_02926 or emg:BBD33_14140 or bvs:BARVI_10620 or boa:Bovatus_02938

6. R06070, EC 3.2.1.-, 3.2.1.22
   H2O + Melitose <-> Sucrose + alpha-D-Galactose  (cytosol)
   Genes: boa:Bovatus_03161 or bxy:BXY_19750 or boa:Bovatus_03546 or boa:Bovatus_02926 or emg:BBD33_14140 or bvs:BARVI_10620 or boa:Bovatus_02938

7. 1-alpha-D-Galactosyl-myo-inositol:sucrose, EC 2.4.1.82
   Sucrose + Galactinol <-> L-Inositol + Melitose  (cytosol)
   Genes: mas:Mahau_2006

8. 3-O-Alpha-D-Galactosyl-1D-Myo-Inositol Galactohydrolase, EC 3.2.1.22
   Galactinol + H2O <-> L-Inositol + Galactose  (cytosol)
   Genes: boa:Bovatus_03161 or bxy:BXY_19750 or boa:Bovatus_03546 or boa:Bovatus_02926 or emg:BBD33_14140 or bvs:BARVI_10620 or boa:Bovatus_02938

9. Manninotriose Galactohydrolase, EC 3.2.1.22
   H2O + Manninotriose <-> Galactose + Melibiose  (cytosol)
   Genes: boa:Bovatus_03161 or bxy:BXY_19750 or boa:Bovatus_03546 or boa:Bovatus_02926 or emg:BBD33_14140 or bvs:BARVI_10620 or boa:Bovatus_02938

10. Galactosylglycerol Galactohydrolase, EC 3.2.1.22
   Galactosylglycerol + H2O <-> Glycerol + Galactose  (cytosol)
   Genes: boa:Bovatus_03161 or bxy:BXY_19750 or boa:Bovatus_03546 or boa:Bovatus_02926 or emg:BBD33_14140 or bvs:BARVI_10620 or boa:Bovatus_02938

11. Melibiitol Galactohydrolase, EC 3.2.1.22
   Melibiitol + H2O <-> Sorbitol + Galactose  (cytosol)
   Genes: boa:Bovatus_03161 or bxy:BXY_19750 or boa:Bovatus_03546 or boa:Bovatus_02926 or emg:BBD33_14140 or bvs:BARVI_10620 or boa:Bovatus_02938

12. Epimelibiose Galactohydrolase, EC 3.2.1.22
   Epimelibiose + H2O <-> D-Mannose + Galactose  (cytosol)
   Genes: boa:Bovatus_03161 or bxy:BXY_19750 or boa:Bovatus_03546 or boa:Bovatus_02926 or emg:BBD33_14140 or bvs:BARVI_10620 or boa:Bovatus_02938

13. ATP:D-galactose 1-phosphotransferase, EC 2.7.1.6
   ATP + Galactose <-> D-Galactose 1-phosphate + ADP + H+  (cytosol)
   Genes: boa:Bovatus_00214

14. R03634, EC 3.2.1.22
   H2O + Stachyose <-> Melitose + alpha-D-Galactose  (cytosol)
   Genes: boa:Bovatus_03161 or bxy:BXY_19750 or boa:Bovatus_03546 or boa:Bovatus_02926 or emg:BBD33_14140 or bvs:BARVI_10620 or boa:Bovatus_02938

15. 4-epimerase, EC 5.1.3.2
   UDP-glucose <-> UDP-galactose  (cytosol)
   Genes: bvs:BARVI_07710 or cdj:BFC22_03380 or spik:EXU85_32630 or boa:Bovatus_01090 or dsx:GD604_01460 or snx:SPNOXC14110 or abq:ABAZ39_23835 or fcr:HYN56_01755

16. UDP-D-galactopyranose furanomutase, EC 5.4.99.9
   UDP-galactose <-> UDP-D-galacto-1,4-furanose  (cytosol)
   Genes: panp:PSNIH2_13110 or lei:C2U54_16390

17. ATP:D-tagatose-6-phosphate 1-phosphotransferase, EC 2.7.1.11, 2.7.1.144, 2.7.1.56
   D-Tagatose 6-phosphate + ATP <-> D-Tagatose 1,6-biphosphate + ADP + H+  (cytosol)
   Genes: boa:Bovatus_03488 or bxy:BXY_12410 or btho:Btheta7330_01638

18. CTP:D-Tagatose 6-phosphate 1-phosphotransferase, EC 2.7.1.11
   CTP + D-Tagatose 6-phosphate <-> H+ + CDP + D-Tagatose 1,6-biphosphate  (cytosol)
   Genes: bxy:BXY_12410 or btho:Btheta7330_01638

19. ITP:D-Tagatose 6-phosphate 1-phosphotransferase, EC 2.7.1.11
   ITP + D-Tagatose 6-phosphate <-> H+ + IDP + D-Tagatose 1,6-biphosphate  (cytosol)
   Genes: bxy:BXY_12410 or btho:Btheta7330_01638

20. UTP:D-Tagatose 6-phosphate 1-phosphotransferase, EC 2.7.1.11
   UTP + D-Tagatose 6-phosphate <-> UDP + H+ + D-Tagatose 1,6-biphosphate  (cytosol)
   Genes: bxy:BXY_12410 or btho:Btheta7330_01638

21. Protein-N(pai)-phosphohistidine:sugar N(pai)-phosphotransferase, EC 2.7.1.69
   Dulcose + Protein N-pros-phosphohistidine <-> Galactitol 1-phosphate + Protein histidine  (cytosol)
   Genes: bxy:BXY_31900